One subsystem of AGORA2 Escherichia coli P0304816 9, a genome-scale metabolic model of Escherichia coli P0304816 9, version 2.01: 24 reactions and 19 genes.

1. 4-amino-4-deoxychorismate synthase, EC 2.6.1.85
   chorismate + L-glutamine => 4-amino-4-deoxychorismate + L-glutamate  (cytosol)
   Genes: 1116185.3.2000_22.peg or 1116185.3.3567_21.peg

2. 4-aminobenzoate synthase, EC 4.1.3.38
   4-amino-4-deoxychorismate => 4-Aminobenzoate + H+ + Pyruvate  (cytosol)
   Genes: 1116185.3.1295.peg

3. dihydropteroate synthase, EC 2.5.1.15
   2-Amino-4-hydroxy-6-hydroxymethyl-7,8-dihydropteridine + 4-Aminobenzoate => Dihydropteroate + H2O  (cytosol)
   Genes: ECP03048169_RS17410

4. dihydrofolate synthase, EC 6.3.2.12
   ATP + Dihydropteroate + L-glutamate => ADP + 7,8-Dihydrofolate + H+ + phosphate  (cytosol)
   Genes: 1116185.3.2487_11_19.peg

5. dihydrofolate reductase, EC 1.5.1.3
   7,8-Dihydrofolate + NADP+ <=> Folate + NADPH  (cytosol)
   Genes: ECP03048169_RS09100 or ECP03048169_RS00150

6. Dihydrofolate Reductase, EC 1.5.1.3
   7,8-Dihydrofolate + H+ + NADPH <=> NADP+ + 5,6,7,8-Tetrahydrofolate  (cytosol)
   Genes: 1116185.3.28_12.peg

7. TetrahydrofolateL-glutamate gamma-ligase (ADP-forming), EC 6.3.2.17
   ATP + L-glutamate + 5,6,7,8-Tetrahydrofolate => ADP + H+ + phosphate + Tetrahydrofolyl-[Glu](2)  (cytosol)
   Genes: 1116185.3.2487_11_19.peg

8. dihydropteroate synthase, EC 2.5.1.15
   2-Amino-4-hydroxy-6-hydroxymethyl-7,8-dihydropteridine diphosphate + 4-Aminobenzoate => Dihydropteroate + Diphosphate  (cytosol)
   Genes: 1116185.3.3415.peg

9. Folylpolyglutamate Synthetase (10Fthf), EC 6.3.2.17
   10-Formyltetrahydrofolate + ATP + 4 L-glutamate => 10-formyltetrahydrofolate-[Glu](5) + ADP + 3 H2O + H+ + phosphate  (cytosol)
   Genes: ECP03048169_RS12700 and ECP03048169_RS12700

10. alkaline phosphatase (Dihydroneopterin), EC 3.1.3.1
   7,8-dihydroneopterin 3-triphosphate(4-) + 3 H2O => Dihydroneopterin + 2 H+ + 3 phosphate  (cytosol)
   Genes: ECP03048169_RS02065

11. dihydroneopterin aldolase, EC 4.1.2.25
   Dihydroneopterin => 2-Amino-4-hydroxy-6-hydroxymethyl-7,8-dihydropteridine + glycolaldehyde  (cytosol)
   Genes: 1116185.3.3288_7.peg

12. 2-amino-4-hydroxy-6-hydroxymethyldihydropteridine diphosphokinase, EC 2.7.6.3
   2-Amino-4-hydroxy-6-hydroxymethyl-7,8-dihydropteridine + ATP => 2-Amino-4-hydroxy-6-hydroxymethyl-7,8-dihydropteridine diphosphate + AMP + H+  (cytosol)
   Genes: 1116185.3.127.peg

13. Meso-diaminopimelate D-dehydrogenase, EC 1.4.1.16
   meso-2,6-Diaminoheptanedioate + H2O + NADP+ <=> H+ + L-2-Amino-6-oxopimelate + NADPH + Ammonium  (cytosol)
   Genes: 1116185.3.2981.peg

14. Dihydroneopterin triphosphate pyrophosphatase, EC 3.6.1.-
   7,8-dihydroneopterin 3-triphosphate(4-) + H2O => Dihydroneopterin monophosphate + H+ + Diphosphate  (cytosol)

15. Dihydroneopterin monophosphate dephosphorylase, EC 3.6.1.-
   Dihydroneopterin monophosphate + H2O => Dihydroneopterin + phosphate  (cytosol)

16. 5-Formethyltetrahydrofolate Cyclo-Ligase, EC 6.3.3.2
   5-formyltetrahydrofolate(2-) + ATP => ADP + 5,10-Methenyltetrahydrofolate + phosphate  (cytosol)
   Genes: ECP03048169_RS15950

17. Methenyltetrahydrofolate Cyclohydrolase, EC 3.5.4.9
   H2O + 5,10-Methenyltetrahydrofolate <=> 10-Formyltetrahydrofolate + H+  (cytosol)
   Genes: ECP03048169_RS03005 and ECP03048169_RS03005

18. formyltetrahydrofolate deformylase, EC 3.5.1.10
   10-Formyltetrahydrofolate + H2O => Formate + H+ + 5,6,7,8-Tetrahydrofolate  (cytosol)
   Genes: ECP03048169_RS07535

19. Methylenetetrahydrofolate Dehydrogenase (NADP), EC 1.5.1.5
   5,10-Methylenetetrahydrofolate + NADP+ <=> 5,10-Methenyltetrahydrofolate + NADPH  (cytosol)
   Genes: ECP03048169_RS03005 and ECP03048169_RS03005

20. methylenetetrahydrofolate reductase NADPH2, EC 1.5.1.20
   5-Methyltetrahydrofolate + NADP+ <=> 2 H+ + 5,10-Methylenetetrahydrofolate + NADPH  (cytosol)
   Genes: ECP03048169_RS21680

21. GTP 7, 8-8, 9-Dihydrolase, EC 3.5.4.16
   GTP + H2O => Formamidopyrimidine nucleoside triphosphate  (cytosol)
   Genes: ECP03048169_RS11910

22. Formamidopyrimidine Nucleoside Triphosphate 7, 8-8, 9-Dihydrolase, EC 3.5.4.16
   Formamidopyrimidine nucleoside triphosphate + H2O => 2,5-Diaminopyrimidine nucleoside triphosphate + Formate + H+  (cytosol)
   Genes: ECP03048169_RS11910

23. GTP 7, 8-8, 9-Dihydrolase, EC 3.5.4.16
   2,5-Diaminopyrimidine nucleoside triphosphate => 2,5-Diamino-6-(5-triphosphoryl-3,4-trihydroxy-2-oxopentyl)- amino-4-oxopyrimidine  (cytosol)
   Genes: ECP03048169_RS11910

24. 2-Amino-4-Hydroxy-6- (Erythro-1, 2, 3-Trihydroxypropyl) Dihydropteridine Triphosphate 7, 8-8, 9-Dihydrolase, EC 3.5.4.16
   7,8-dihydroneopterin 3-triphosphate(4-) + H2O => 2,5-Diamino-6-(5-triphosphoryl-3,4-trihydroxy-2-oxopentyl)- amino-4-oxopyrimidine  (cytosol)
   Genes: ECP03048169_RS11910

Subsystem: Folate metabolism